# Fluorobenzoate degradation - Synechococcus sp. CC9311
KEGG pathway syg00364
Organism: Synechococcus sp. CC9311 (Prokaryotes > Bacteria > Cyanobacteriota > Synechococcus)
Genes are placed on KEGG's reference pathway by orthology. The organism may not use every step.
Class: Metabolism > Xenobiotics biodegradation and metabolism

Reactions
- 5-Fluoromuconolactone => 2-Maleylacetate. 5-Fluoromuconolactone + H2O <=> 2-Maleylacetate + Hydrofluoric acid (R08120, EC 3.1.1.45). Catalysed by carboxymethylenebutenolidase: sync_2412, sync_0089.
- 4-Fluoromuconolactone => 2-Maleylacetate. 4-Fluoromuconolactone + H2O <=> 2-Maleylacetate + Hydrofluoric acid (R08121, EC 3.1.1.45). Catalysed by carboxymethylenebutenolidase: sync_2412, sync_0089.
